One subsystem of EMBL GEMs Anaerofustis stercorihominis DSM 17244, a genome-scale metabolic model of Anaerofustis stercorihominis DSM 17244: 5 reactions and 4 genes.
The model file names no subsystems; reactions are grouped by the subsystem or pathway that their identifiers have in BiGG, VMH, KEGG or MetaCyc, so a group may be only a fragment of its pathway.

1. Citrate synthase, EC 2.3.3.3
   Acetyl-CoA + H2O + Oxaloacetate => Citrate + CoA + H+  (cytosol)
   Genes: ANASTE_RS06725

2. Aconitase, EC 4.2.1.3
   Citrate <=> Isocitrate  (cytosol)
   Genes: ANASTE_RS06100

3. Aconitase (half-reaction B, Isocitrate hydro-lyase), EC 4.2.1.3
   Cis-Aconitate + H2O <=> Isocitrate  (cytosol)
   Genes: ANASTE_RS06100

4. Aconitase (half-reaction A, Citrate hydro-lyase), EC 4.2.1.3
   Citrate <=> Cis-Aconitate + H2O  (cytosol)
   Genes: ANASTE_RS06100

5. Fumarase, EC 4.2.1.2
   Fumarate + H2O <=> L-Malate  (cytosol)
   Genes: ANASTE_RS06340 and ANASTE_RS06345

Genes: ANASTE_RS06100, ANASTE_RS06725, ANASTE_RS06340, ANASTE_RS06345

Subsystem: Citric Acid Cycle